AGORA2 Staphylococcus aureus subsp aureus ATCC BAA 39: Citric acid cycle
Organism: Staphylococcus aureus subsp aureus ATCC BAA 39
21 reactions and 21 genes.

1. aconitase (half-reaction A, Citrate hydro-lyase) (ACONTa), EC 4.2.1.3
   Citrate <=> cis-Aconitate + H2O  (cytosol)
   Genes: unknown gene and HMPREF0783_RS13600

2. aconitase (half-reaction B, Isocitrate hydro-lyase) (ACONTb), EC 4.2.1.3
   cis-Aconitate + H2O <=> Isocitrate  (cytosol)
   Genes: HMPREF0783_RS13600 and unknown gene

3. isocitrate dehydrogenase NAD irreversible (ICDHxi)
   Isocitrate + NAD+ => 2-Oxoglutarate + CO2 + NADH  (cytosol)

4. 2-oxoglutarate synthase (rev) (OOR2r), EC 1.2.7.3
   CO2 + Reduced ferredoxin + Succinyl-CoA <=> 2-Oxoglutarate + CoA + Oxidized ferredoxin + H+  (cytosol)
   Genes: 862516.3.2025_14.peg

5. 2-oxoglutarate dehydrogenase (r0163c), EC 1.2.4.2
   2-Oxoglutarate + H+ + Thiamine diphosphate => 3-Carboxy-1-hydroxypropyl-ThPP + CO2  (cytosol)
   Genes: 862516.3.1885_11.peg or 862516.3.1886_12.peg

6. 3-Carboxy-1-hydroxypropyl-ThPP:lipoamide (3CARLPDH), EC 1.2.4.2
   3-Carboxy-1-hydroxypropyl-ThPP + lipoamide <=> S-Succinyldihydrolipoamide + Thiamine diphosphate  (cytosol)
   Genes: 862516.3.1885_11.peg or 862516.3.1886_12.peg

7. Isocitrate Dehydrogenase (NADP) (ICDHy), EC 1.1.1.42
   Isocitrate + NADP+ => 2-Oxoglutarate + CO2 + NADPH  (cytosol)
   Genes: 862516.3.1596_7.peg

8. Oxaloacetate synthase, reversible (OAASr), EC 2.3.3.1, 2.3.3.3, 4.1.3.7
   Citrate + CoA + H+ <=> Acetyl-CoA + H2O + Oxaloacetate  (cytosol)
   Genes: 862516.3.1595.peg

9. Malate Dehydrogenase (MDH), EC 1.1.1.299, 1.1.1.37
   L-malate + NAD+ <=> H+ + NADH + Oxaloacetate  (cytosol)
   Genes: 862516.3.1046_38.peg or 862516.3.669_38.peg

10. phosphoenolpyruvate carboxykinase (PPCK), EC 4.1.1.49
   ATP + Oxaloacetate => ADP + CO2 + Phosphoenolpyruvate  (cytosol)
   Genes: 862516.3.1415_20.peg

11. succinate dehyrdogenase (SUCD4), EC 1.3.99.1
   FADH2 + Ubiquinone-8 <=> FAD + Ubiquinol-8  (cytosol)
   Genes: (HMPREF0783_RS14720 and HMPREF0783_RS14715) or HMPREF0783_RS14725

12. fumarate reductase (FRD7), EC 1.3.99.1
   Fumarate + Ubiquinol-8 => Ubiquinone-8 + Succinate  (cytosol)

13. succinate dehydrogenase (SUCD1), EC 1.3.5.2
   FAD + Succinate <=> FADH2 + Fumarate  (cytosol)
   Genes: HMPREF0783_RS14725 and HMPREF0783_RS14715 and HMPREF0783_RS14720

14. Fumarase (FUM), EC 4.2.1.2
   Fumarate + H2O <=> L-malate  (cytosol)
   Genes: 862516.3.1351_36.peg

15. (S)-Malate:FAD oxidoreductase, irreversible (MALFADOi)
   FAD + L-malate => FADH2 + Oxaloacetate  (cytosol)
   Genes: HMPREF0783_RS07600 or HMPREF0783_RS06190

16. Malate dehydrogenase (ubiquinone 8 as acceptor) (MDH2), EC 1.1.5.4
   L-malate + Ubiquinone-8 => Oxaloacetate + Ubiquinol-8  (cytosol)
   Genes: 862516.3.367_40.peg

17. Malate dehydrogenase (menaquinone 8 as acceptor) (MDH3), EC 1.1.5.4
   L-malate + Menaquinone 8 => Menaquinol 8 + Oxaloacetate  (cytosol)
   Genes: 862516.3.367_40.peg

18. succinate dehydrogenase (irreversible) (SUCDi), EC 1.3.5.2
   Ubiquinone-8 + Succinate => Fumarate + Ubiquinol-8  (cytosol)
   Genes: 862516.3.2178_28.peg or 862516.3.2179_27.peg or 862516.3.2180_32.peg

19. succinate dehydrogenase (irreversible) (menaquinone8) (SUCDimq)
   Menaquinone 8 + Succinate => Fumarate + Menaquinol 8  (cytosol)
   Genes: 862516.3.2178_28.peg or 862516.3.2179_27.peg or 862516.3.2180_32.peg

20. succinyl-CoA synthetase (ADP-forming) (SUCOAS), EC 6.2.1.5
   ATP + CoA + Succinate <=> ADP + phosphate + Succinyl-CoA  (cytosol)
   Genes: 862516.3.2071_20.peg or 862516.3.2072_21.peg

21. succinyl-CoA:enzyme N6-(dihydrolipoyl)lysine S-succinyltransferase, irreversible (r0556ci)
   dihydrolipoamide + Succinyl-CoA => S-Succinyldihydrolipoamide + CoA  (cytosol)
   Genes: 862516.3.1885_11.peg or 862516.3.1886_12.peg